One subsystem of JX_bin_12_pep (JianfengLiu1/Biohydrogen_GEMs_iMeta), a genome-scale metabolic model of an organism or community that the file does not name: 19 reactions and 5 genes.
The model file names no subsystems; reactions are grouped by the subsystem or pathway that their identifiers have in BiGG, VMH, KEGG or MetaCyc, so a group may be only a fragment of its pathway.

1. Acetaldehyde reversible transport
   Acetaldehyde [extracellular space] <=> Acetaldehyde [cytosol]
   Genes: none (spontaneous)

2. N-acetylneuraminate proton symport
   N-Acetylneuraminate [extracellular space] + H+ [extracellular space] => N-Acetylneuraminate [cytosol] + H+ [cytosol]

3. Alanine-Sodium symporter
   L-Alanine [extracellular space] + Sodium [extracellular space] => L-Alanine [cytosol] + Sodium [cytosol]
   Genes: JX_bin_12_GM000642

4. Biotin uptake
   Biotin [extracellular space] + H+ [extracellular space] => Biotin [cytosol] + H+ [cytosol]
   Genes: JX_bin_12_GM001709

5. Benzoate transport (diffusion)
   Benzoate [extracellular space] <=> Benzoate [cytosol]
   Genes: none (spontaneous)

6. CO2 transporter via diffusion
   CO2 [extracellular space] <=> CO2 [cytosol]
   Genes: none (spontaneous)

7. Iron  II  transport
   Fe2+ [extracellular space] => Fe2+ [cytosol]
   Genes: JX_bin_12_GM000509

8. Glycine transport via sodium symport
   Glycine [extracellular space] + Sodium [extracellular space] => Glycine [cytosol] + Sodium [cytosol]
   Genes: JX_bin_12_GM000642

9. H2O transport via diffusion
   H2O [extracellular space] <=> H2O [cytosol]
   Genes: none (spontaneous)

10. Potassium reversible transport  via proton symport
   H+ [extracellular space] + Potassium [extracellular space] => H+ [cytosol] + Potassium [cytosol]
   Genes: JX_bin_12_GM000067

11. Sodium proton antiporter  HNA is 11
   H+ [extracellular space] + Sodium [cytosol] => H+ [cytosol] + Sodium [extracellular space]
   Genes: JX_bin_12_GM001643

12. Nmntp
   H+ [extracellular space] + NMN [extracellular space] => H+ [cytosol] + NMN [cytosol]

13. Pantothenate reversible transport via proton symport
   H+ [extracellular space] + (R)-Pantothenate [extracellular space] => H+ [cytosol] + (R)-Pantothenate [cytosol]

14. Spermidine transport in via proton antiport
   H+ [extracellular space] + Spermidine [cytosol] => H+ [cytosol] + Spermidine [extracellular space]

Boundary reactions, extracellular space, both ways: D-Glucosamine 6-phosphate; D-Glyceraldehyde; Octadecenoate (n-C18:1); L-Homoserine.

Boundary reactions, cytosol, both ways: Phenylacetaldehyde.

Genes: JX_bin_12_GM000642, JX_bin_12_GM001709, JX_bin_12_GM000509, JX_bin_12_GM000067, JX_bin_12_GM001643

Subsystem: Transport, extracellular